One subsystem of AGORA2 Escherichia coli PA45, a genome-scale metabolic model of Escherichia coli PA45, version 2.01: 8 reactions and 14 genes.

reaction | equation | compartment | EC | gene rule | PMID
(5-Glutamyl)-peptide:amino-acid 5-glutamyltransferase | L-3-Cyanoalanine + L-glutamate + proton ⇌ gamma-Glutamyl-beta-cyanoalanine + Water | cytosol | 2.3.2.2 | BD57_RS04790 | -
(5-Glutamyl)-peptide:amino-acid 5-glutamyltransferase | L-3-Cyanoalanine + L-glutamate + 2 proton → gamma-Glutamyl-3-aminopropiononitrile + Carbon dioxide + Water | cytosol | 2.3.2.2 | BD57_RS04790 | -
Alanyl Aminopeptidase (Cys-Gly) | L-cysteinylglycine + Water → L-cysteine + Glycine | cytosol | 3.4.11.1, 3.4.11.2, 3.4.11.23, 3.4.13.-, 3.4.13.18 | BD57_RS24015 or BD57_RS00395 or BD57_RS09755 or BD57_RS19905 or BD57_RS23525 or (BD57_RS29130 or BD57_RS29125) or BD57_RS09105 or (BD57_RS25205 or BD57_RS29125 or BD57_RS29130) | -
Gamma-Glutamylcysteine Synthetase | ATP + L-cysteine + L-glutamate → ADP + gamma-L-Glutamyl-L-cysteine + proton + hydrogenphosphate | cytosol | 6.3.2.2 | BD57_RS08430 | -
Glutathione Synthetase | ATP + gamma-L-Glutamyl-L-cysteine + Glycine → ADP + Reduced glutathione + proton + hydrogenphosphate | cytosol | 6.3.2.3 | BD57_RS07075 | -
Glutathione Peroxidase | 2 Reduced glutathione + Hydrogen peroxide → Oxidized glutathione + 2 Water | cytosol | 1.11.1.9 | BD57_RS14000 | -
glutathione disulfide reductase | 2 Reduced glutathione + Nicotinamide adenine dinucleotide phosphate ⇌ Oxidized glutathione + proton + Nicotinamide adenine dinucleotide phosphate - reduced | cytosol | 1.8.1.7 | BD57_RS04400 | -
Gamma-glutamyltransferase | L-cysteinylglycine + L-glutamate → Reduced glutathione + Water | cytosol | 2.3.2.2 | BD57_RS04790 | -

Subsystem: Glutathione metabolism